D-galactose detoxification in an organism or community that the file does not name
Subsystem of Mada106 (Talon-Jost/SynCom), a genome-scale metabolic model of an organism or community that the file does not name. It holds 4 reactions and 2 genes.

1. UDPglucose 4-epimerase, EC 5.1.3.2
   UDP-glucose <-> UDP-galactose  (cytosol)
   Genes: gnl_DSMZ_unitig_0_quiver_consensus_760249_759236
   MetaNetX MNXR105057

2. UTP:alpha-D-galactose-1-phosphate uridylyltransferase, EC 2.7.7.64, 2.7.7.10
   UTP + D-Galactose 1-phosphate <-> PPi + UDP-galactose  (cytosol)
   Genes: gnl_DSMZ_unitig_0_quiver_consensus_409069_410346
   KEGG R00502; MetaNetX MNXR100014

3. UDP-N-acetyl-D-glucosamine 4-epimerase, EC 5.1.3.7
   UDP-N-acetylglucosamine <-> UDP-N-acetyl-D-galactosamine  (cytosol)
   Genes: gnl_DSMZ_unitig_0_quiver_consensus_760249_759236
   KEGG R00418; MetaNetX MNXR105027

4. dTDPglucose 4-epimerase, EC 5.1.3.2
   dTDPglucose <-> dTDP-galactose  (cytosol)
   Genes: gnl_DSMZ_unitig_0_quiver_consensus_760249_759236
   KEGG R02984; MetaNetX MNXR107867

Genes: gnl_DSMZ_unitig_0_quiver_consensus_760249_759236, gnl_DSMZ_unitig_0_quiver_consensus_409069_410346